MetaCyc:assimilatory sulfate reduction IV in an organism or community that the file does not name
Subsystem of Model Exported from COBRA Toolbox (emilpaulitz/PCM), a genome-scale metabolic model of an organism or community that the file does not name. It holds 5 reactions and 5 genes.

1. ATP sulfurylase, EC 2.7.7.4
   Adenosine 5-triphosphate + H+, proton + Sulfate → Diphosphate, Pyrophosphate + Adenosine 5-phosphosulfate  (chloroplast)
   Genes: ATShahdara_3G32180

2. ATP:adenylylsulfate 3'-phosphotransferase
   Adenosine 5-triphosphate + 3 H+, proton + Adenosine 5-phosphosulfate → Adenosine 5-diphosphate + 3'-Phosphoadenylyl sulfate  (chloroplast)
   Genes: ATShahdara_2G15210
   Note: Imported from aragem model, gpr from Uniprot

3. ATP sulfurylase, EC 2.7.7.4
   Adenosine 5-triphosphate + H+, proton + Sulfate → Diphosphate, Pyrophosphate + Adenosine 5-phosphosulfate  (chloroplast)
   Genes: ATShahdara_4G21680

4. ATP sulfurylase, EC 2.7.7.4
   Adenosine 5-triphosphate + H+, proton + Sulfate → Diphosphate, Pyrophosphate + Adenosine 5-phosphosulfate  (chloroplast)
   Genes: ATShahdara_5G42880

5. SO3 reductase, EC 1.8.7.1
   7 H+, proton + Sulfite + 6 Reduced ferredoxin → 3 H2O, water + 6 Oxidized ferredoxin + Hydrosulfide  (chloroplast)
   Genes: ATShahdara_5G13380